Pyruvate metabolism in an organism or community that the file does not name
Subsystem of SRR9222294.asm1 (Gibbons-Lab/2021_microbiome_course_data), a genome-scale metabolic model of an organism or community that the file does not name. It holds 14 reactions and 21 genes.
The model file names no subsystems; reactions are grouped by the subsystem or pathway that their identifiers have in BiGG, VMH, KEGG or MetaCyc, so a group may be only a fragment of its pathway.

- Acetate + ATP <-> Acetyl phosphate + ADP in the cytosol. Acetate kinase (EC 2.7.2.1, 2.7.2.15), encoded by k79_169_8.
- Acetyl-CoA + Phosphate <-> Acetyl phosphate + Coenzyme A in the cytosol. Phosphotransacetylase (EC 2.3.1.8), encoded by k79_41_25 or k79_51_59.
- L-Lactaldehyde + Nicotinamide adenine dinucleotide <-> H+ + Methylglyoxal + Nicotinamide adenine dinucleotide - reduced in the cytosol. Alcohol dehydrogenase (L-lactaldehyde) (EC 1.1.1.21, 1.1.1.6, 1.1.1.78), encoded by k79_76_7.
- H2O + Methylglyoxal + Nicotinamide adenine dinucleotide -> 2 H+ + Nicotinamide adenine dinucleotide - reduced + Pyruvate in the cytosol. PANO, encoded by k79_59_101.
- D-Lactate + Nicotinamide adenine dinucleotide <-> H+ + Nicotinamide adenine dinucleotide - reduced + Pyruvate in the cytosol. D-lactate dehydrogenase (EC 1.1.1.28), encoded by k79_76_3.
- Coenzyme A + Pyruvate -> Acetyl-CoA + Formate in the cytosol. Pyruvate formate lyase (EC 2.3.1.54), encoded by k79_51_46 or k79_51_47 or k79_79_82 or (k79_51_46 and k79_51_47).
- Acetaldehyde + Coenzyme A + Nicotinamide adenine dinucleotide <-> Acetyl-CoA + H+ + Nicotinamide adenine dinucleotide - reduced in the cytosol. Acetaldehyde dehydrogenase (acetylating) (EC 1.2.1.10), encoded by k79_177_78 or k79_183_81 or k79_41_57.
- Coenzyme A + Flavodoxin (oxidized) - obsolete + H+ + Pyruvate -> Acetyl-CoA + CO2 + Flavodoxin (reduced) - obsolete in the cytosol. Pyruvate flavodoxin oxidoreductase (EC 1.2.7.-, 1.2.7.1), encoded by k79_21_12.
- Acetol cytosol + H+ + Nicotinamide adenine dinucleotide phosphate - reduced -> (S)-Propane-1,2-diol + Nicotinamide adenine dinucleotide phosphate in the cytosol. Aldose reductase (acetol), encoded by k79_132_10 or k79_185_9 or k79_41_57.
- L-Lactate <-> D-Lactate in the cytosol. Lactate racemase (EC 5.1.2.1), encoded by k79_183_163.
- ATP [cytosol] + H2O [cytosol] + Sodium [cytosol] -> ADP [cytosol] + H+ [cytosol] + Sodium [extracellular space] + Phosphate [cytosol]. Sodium transport out via ABC system (EC 3.6.3.15, 3.6.3.7), encoded by k79_180_51 or k79_73_18.
- H+ + Oxaloacetate -> CO2 + Pyruvate in the cytosol. Oxaloacetate decarboxylase (EC 1.1.1.38, 1.1.1.40, 4.1.1.3), encoded by k79_130_16 or k79_41_25.
- Acetaldehyde + H+ + Nicotinamide adenine dinucleotide - reduced <-> Ethanol + Nicotinamide adenine dinucleotide in the cytosol. Alcohol dehydrogenase  reverse rxn  acetaldehyde   ethanol (EC 1.1.1.1, 1.1.1.71), encoded by k79_25_18.
- Ethanol + Nicotinamide adenine dinucleotide <-> Acetaldehyde + H+ + Nicotinamide adenine dinucleotide - reduced in the cytosol. Alcohol dehydrogenase (ethanol) (EC 1.1.1.1, 1.1.1.71), encoded by k79_177_78 or k79_183_81 or k79_25_18 or k79_41_57 or k79_59_30.